ADN salvage in Arabidopsis thaliana
Subsystem of Arnold2014_WT_Cntl_Loopless_tpt2 (HAHerrmann/FluxSamplingCol0Fum2), a genome-scale metabolic model of Arabidopsis thaliana. It holds 4 reactions and 10 genes.

1. ADN kinase, EC 2.7.1.20
   Adenosine + ATP -> ADP + H+, proton + Adenosine 5-phosphate  (cytosol)
   Genes: ADK1 or ADK2 Closed in the default model.

2. ADN nucleosidase, EC 3.2.2.7
   Adenosine + H2O, water -> H+, proton + Adenine + Ribose  (cytosol)
   Genes: URH1

3. AD PRPP-transferase, EC 2.4.2.7
   5-Phosphoribosyl 1-pyrophosphate + Adenine -> Diphosphate, Pyrophosphate + Adenosine 5-phosphate  (cytosol)
   Genes: 2*(APT4 or APT5 or APT3 or APT1 or APT2)

4. Ribokinase, EC 2.7.1.15
   Ribose + ATP -> Ribose 5-phosphate + ADP + H+, proton  (chloroplast)
   Genes: AT1G17160